One subsystem of iML1515_TGECKO (SchubertP/DeleteriousGenes), a genome-scale metabolic model of Escherichia coli str. K-12 substr. MG1655: 2194 reactions and 6 genes (part 1 of 16).

1. N-acetylmuramate transport via diffusion (extracellular to periplasm) (iso1)
   N-Acetylmuramate [extracellular space] + 0.712857 Outer membrane porin PhoE [extracellular space] → N-Acetylmuramate [periplasm] + flux forward coupling for R_ACMUMtex [cytosol]
   Genes: phoE

2. N-acetylmuramate transport via diffusion (extracellular to periplasm) (iso2)
   N-Acetylmuramate [extracellular space] + 0.183371 Outer membrane porin F [extracellular space] → N-Acetylmuramate [periplasm] + flux forward coupling for R_ACMUMtex [cytosol]
   Genes: ompF

3. N-acetylmuramate transport via diffusion (extracellular to periplasm) (iso3)
   N-Acetylmuramate [extracellular space] + 0.587179 Outer membrane porin N [extracellular space] → N-Acetylmuramate [periplasm] + flux forward coupling for R_ACMUMtex [cytosol]
   Genes: ompN

4. N-acetylmuramate transport via diffusion (extracellular to periplasm) (iso4)
   N-Acetylmuramate [extracellular space] + 0.188196 Outer membrane porin C [extracellular space] → N-Acetylmuramate [periplasm] + flux forward coupling for R_ACMUMtex [cytosol]
   Genes: ompC

5. GTP transport via diffusion (extracellular to periplasm) (iso1)
   GTP [extracellular space] + 0.712857 Outer membrane porin PhoE [extracellular space] → GTP [periplasm] + flux forward coupling for R_GTPtex [cytosol]
   Genes: phoE

6. GTP transport via diffusion (extracellular to periplasm) (iso2)
   GTP [extracellular space] + 0.183371 Outer membrane porin F [extracellular space] → GTP [periplasm] + flux forward coupling for R_GTPtex [cytosol]
   Genes: ompF

7. GTP transport via diffusion (extracellular to periplasm) (iso3)
   GTP [extracellular space] + 0.587179 Outer membrane porin N [extracellular space] → GTP [periplasm] + flux forward coupling for R_GTPtex [cytosol]
   Genes: ompN

8. GTP transport via diffusion (extracellular to periplasm) (iso4)
   GTP [extracellular space] + 0.188196 Outer membrane porin C [extracellular space] → GTP [periplasm] + flux forward coupling for R_GTPtex [cytosol]
   Genes: ompC

9. Proton transport via diffusion (extracellular to periplasm) (iso1)
   H+ [extracellular space] + 0.712857 Outer membrane porin PhoE [extracellular space] → H+ [periplasm] + flux forward coupling for R_Htex [cytosol]
   Genes: phoE

10. Proton transport via diffusion (extracellular to periplasm) (iso2)
   H+ [extracellular space] + 0.183371 Outer membrane porin F [extracellular space] → H+ [periplasm] + flux forward coupling for R_Htex [cytosol]
   Genes: ompF

11. Proton transport via diffusion (extracellular to periplasm) (iso3)
   H+ [extracellular space] + 0.587179 Outer membrane porin N [extracellular space] → H+ [periplasm] + flux forward coupling for R_Htex [cytosol]
   Genes: ompN

12. Proton transport via diffusion (extracellular to periplasm) (iso4)
   H+ [extracellular space] + 0.188196 Outer membrane porin C [extracellular space] → H+ [periplasm] + flux forward coupling for R_Htex [cytosol]
   Genes: ompC

13. H2O transport via diffusion (extracellular to periplasm) (iso1)
   H2O [extracellular space] + 0.00998 Outer membrane porin PhoE [extracellular space] → H2O [periplasm]
   Genes: phoE

14. H2O transport via diffusion (extracellular to periplasm) (iso2)
   H2O [extracellular space] + 0.0100854 Outer membrane porin F [extracellular space] → H2O [periplasm]
   Genes: ompF

15. H2O transport via diffusion (extracellular to periplasm) (iso3)
   H2O [extracellular space] + 0.00352308 Outer membrane porin N [extracellular space] → H2O [periplasm]
   Genes: ompN

16. H2O transport via diffusion (extracellular to periplasm) (iso4)
   H2O [extracellular space] + 0.0103508 Outer membrane porin C [extracellular space] → H2O [periplasm]
   Genes: ompC

17. H2O transport via diffusion (extracellular to periplasm) (iso5)
   H2O [extracellular space] + 0.00232479 Porin OmpL [extracellular space] → H2O [periplasm]
   Genes: ompL

18. Oxygen transport via diffusion (extracellular to periplasm) (iso1)
   O2 [extracellular space] + 0.712857 Outer membrane porin PhoE [extracellular space] → O2 [periplasm] + flux forward coupling for R_O2tex [cytosol]
   Genes: phoE

19. Oxygen transport via diffusion (extracellular to periplasm) (iso2)
   O2 [extracellular space] + 0.0454297 Outer membrane porin F [extracellular space] → O2 [periplasm] + flux forward coupling for R_O2tex [cytosol]
   Genes: ompF

20. Oxygen transport via diffusion (extracellular to periplasm) (iso3)
   O2 [extracellular space] + 0.587179 Outer membrane porin N [extracellular space] → O2 [periplasm] + flux forward coupling for R_O2tex [cytosol]
   Genes: ompN

21. Oxygen transport via diffusion (extracellular to periplasm) (iso4)
   O2 [extracellular space] + 0.134426 Outer membrane porin C [extracellular space] → O2 [periplasm] + flux forward coupling for R_O2tex [cytosol]
   Genes: ompC

22. Phosphate transport via diffusion (extracellular to periplasm) (iso1)
   Phosphate [extracellular space] + 0.712857 Outer membrane porin PhoE [extracellular space] → Phosphate [periplasm] + flux forward coupling for R_PItex [cytosol]
   Genes: phoE

23. Phosphate transport via diffusion (extracellular to periplasm) (iso2)
   Phosphate [extracellular space] + 0.183371 Outer membrane porin F [extracellular space] → Phosphate [periplasm] + flux forward coupling for R_PItex [cytosol]
   Genes: ompF

24. Phosphate transport via diffusion (extracellular to periplasm) (iso3)
   Phosphate [extracellular space] + 0.587179 Outer membrane porin N [extracellular space] → Phosphate [periplasm] + flux forward coupling for R_PItex [cytosol]
   Genes: ompN

25. Phosphate transport via diffusion (extracellular to periplasm) (iso4)
   Phosphate [extracellular space] + 0.188196 Outer membrane porin C [extracellular space] → Phosphate [periplasm] + flux forward coupling for R_PItex [cytosol]
   Genes: ompC

26. GDP transport via diffusion (extracellular to periplasm) (iso1)
   GDP [extracellular space] + 0.712857 Outer membrane porin PhoE [extracellular space] → GDP [periplasm] + flux forward coupling for R_GDPtex [cytosol]
   Genes: phoE

27. GDP transport via diffusion (extracellular to periplasm) (iso2)
   GDP [extracellular space] + 0.183371 Outer membrane porin F [extracellular space] → GDP [periplasm] + flux forward coupling for R_GDPtex [cytosol]
   Genes: ompF

28. GDP transport via diffusion (extracellular to periplasm) (iso3)
   GDP [extracellular space] + 0.587179 Outer membrane porin N [extracellular space] → GDP [periplasm] + flux forward coupling for R_GDPtex [cytosol]
   Genes: ompN

29. GDP transport via diffusion (extracellular to periplasm) (iso4)
   GDP [extracellular space] + 0.188196 Outer membrane porin C [extracellular space] → GDP [periplasm] + flux forward coupling for R_GDPtex [cytosol]
   Genes: ompC

30. Sodium transport via diffusion (extracellular to periplasm) (iso1)
   Sodium [extracellular space] + 0.712857 Outer membrane porin PhoE [extracellular space] → Sodium [periplasm]
   Genes: phoE

31. Sodium transport via diffusion (extracellular to periplasm) (iso2)
   Sodium [extracellular space] + 0.183371 Outer membrane porin F [extracellular space] → Sodium [periplasm]
   Genes: ompF

32. Sodium transport via diffusion (extracellular to periplasm) (iso3)
   Sodium [extracellular space] + 0.587179 Outer membrane porin N [extracellular space] → Sodium [periplasm]
   Genes: ompN

33. Sodium transport via diffusion (extracellular to periplasm) (iso4)
   Sodium [extracellular space] + 0.188196 Outer membrane porin C [extracellular space] → Sodium [periplasm]
   Genes: ompC

34. Ammonia transport via diffusion (extracellular to periplasm) (iso1)
   Ammonium [extracellular space] + 0.712857 Outer membrane porin PhoE [extracellular space] → Ammonium [periplasm] + flux forward coupling for R_NH4tex [cytosol]
   Genes: phoE

35. Ammonia transport via diffusion (extracellular to periplasm) (iso2)
   Ammonium [extracellular space] + 0.0611235 Outer membrane porin F [extracellular space] → Ammonium [periplasm] + flux forward coupling for R_NH4tex [cytosol]
   Genes: ompF

36. Ammonia transport via diffusion (extracellular to periplasm) (iso3)
   Ammonium [extracellular space] + 0.587179 Outer membrane porin N [extracellular space] → Ammonium [periplasm] + flux forward coupling for R_NH4tex [cytosol]
   Genes: ompN

37. Ammonia transport via diffusion (extracellular to periplasm) (iso4)
   Ammonium [extracellular space] + 0.188196 Outer membrane porin C [extracellular space] → Ammonium [periplasm] + flux forward coupling for R_NH4tex [cytosol]
   Genes: ompC

38. Hydrogen peroxide transport via diffusion (external) (iso1)
   Hydrogen peroxide [extracellular space] + 0.712857 Outer membrane porin PhoE [extracellular space] → Hydrogen peroxide [periplasm] + flux forward coupling for R_H2O2tex [cytosol]
   Genes: phoE

39. Hydrogen peroxide transport via diffusion (external) (iso2)
   Hydrogen peroxide [extracellular space] + 0.136289 Outer membrane porin F [extracellular space] → Hydrogen peroxide [periplasm] + flux forward coupling for R_H2O2tex [cytosol]
   Genes: ompF

40. Hydrogen peroxide transport via diffusion (external) (iso3)
   Hydrogen peroxide [extracellular space] + 0.587179 Outer membrane porin N [extracellular space] → Hydrogen peroxide [periplasm] + flux forward coupling for R_H2O2tex [cytosol]
   Genes: ompN

41. Hydrogen peroxide transport via diffusion (external) (iso4)
   Hydrogen peroxide [extracellular space] + 0.134426 Outer membrane porin C [extracellular space] → Hydrogen peroxide [periplasm] + flux forward coupling for R_H2O2tex [cytosol]
   Genes: ompC

42. AMP transport via diffusion (extracellular to periplasm) (iso1)
   AMP [extracellular space] + 0.712857 Outer membrane porin PhoE [extracellular space] → AMP [periplasm] + flux forward coupling for R_AMPtex [cytosol]
   Genes: phoE

43. AMP transport via diffusion (extracellular to periplasm) (iso2)
   AMP [extracellular space] + 0.183371 Outer membrane porin F [extracellular space] → AMP [periplasm] + flux forward coupling for R_AMPtex [cytosol]
   Genes: ompF

44. AMP transport via diffusion (extracellular to periplasm) (iso3)
   AMP [extracellular space] + 0.587179 Outer membrane porin N [extracellular space] → AMP [periplasm] + flux forward coupling for R_AMPtex [cytosol]
   Genes: ompN

45. AMP transport via diffusion (extracellular to periplasm) (iso4)
   AMP [extracellular space] + 0.188196 Outer membrane porin C [extracellular space] → AMP [periplasm] + flux forward coupling for R_AMPtex [cytosol]
   Genes: ompC

46. CO2 transport via diffusion (extracellular to periplasm) (iso1)
   CO2 [extracellular space] + 0.712857 Outer membrane porin PhoE [extracellular space] → CO2 [periplasm] + flux forward coupling for R_CO2tex [cytosol]
   Genes: phoE

47. CO2 transport via diffusion (extracellular to periplasm) (iso2)
   CO2 [extracellular space] + 0.136289 Outer membrane porin F [extracellular space] → CO2 [periplasm] + flux forward coupling for R_CO2tex [cytosol]
   Genes: ompF

48. CO2 transport via diffusion (extracellular to periplasm) (iso3)
   CO2 [extracellular space] + 0.587179 Outer membrane porin N [extracellular space] → CO2 [periplasm] + flux forward coupling for R_CO2tex [cytosol]
   Genes: ompN

49. CO2 transport via diffusion (extracellular to periplasm) (iso4)
   CO2 [extracellular space] + 0.134426 Outer membrane porin C [extracellular space] → CO2 [periplasm] + flux forward coupling for R_CO2tex [cytosol]
   Genes: ompC

50. CMP transport via diffusion (extracellular to periplasm) (iso1)
   CMP [extracellular space] + 0.712857 Outer membrane porin PhoE [extracellular space] → CMP [periplasm] + flux forward coupling for R_CMPtex [cytosol]
   Genes: phoE

51. CMP transport via diffusion (extracellular to periplasm) (iso2)
   CMP [extracellular space] + 0.183371 Outer membrane porin F [extracellular space] → CMP [periplasm] + flux forward coupling for R_CMPtex [cytosol]
   Genes: ompF

52. CMP transport via diffusion (extracellular to periplasm) (iso3)
   CMP [extracellular space] + 0.587179 Outer membrane porin N [extracellular space] → CMP [periplasm] + flux forward coupling for R_CMPtex [cytosol]
   Genes: ompN

53. CMP transport via diffusion (extracellular to periplasm) (iso4)
   CMP [extracellular space] + 0.188196 Outer membrane porin C [extracellular space] → CMP [periplasm] + flux forward coupling for R_CMPtex [cytosol]
   Genes: ompC

54. Arbutin transport via diffusion (extracellular to periplasm) (iso1)
   Arbutin [extracellular space] + 0.712857 Outer membrane porin PhoE [extracellular space] → Arbutin [periplasm] + flux forward coupling for R_ARBTtex [cytosol]
   Genes: phoE

55. Arbutin transport via diffusion (extracellular to periplasm) (iso2)
   Arbutin [extracellular space] + 0.136289 Outer membrane porin F [extracellular space] → Arbutin [periplasm] + flux forward coupling for R_ARBTtex [cytosol]
   Genes: ompF

56. Arbutin transport via diffusion (extracellular to periplasm) (iso3)
   Arbutin [extracellular space] + 0.587179 Outer membrane porin N [extracellular space] → Arbutin [periplasm] + flux forward coupling for R_ARBTtex [cytosol]
   Genes: ompN

57. Arbutin transport via diffusion (extracellular to periplasm) (iso4)
   Arbutin [extracellular space] + 0.134426 Outer membrane porin C [extracellular space] → Arbutin [periplasm] + flux forward coupling for R_ARBTtex [cytosol]
   Genes: ompC

58. GTP transport via diffusion (extracellular to periplasm) (rev) (iso1)
   GTP [periplasm] + 0.712857 Outer membrane porin PhoE [extracellular space] → GTP [extracellular space] + flux reverse coupling for R_GTPtex [cytosol]
   Genes: phoE

59. GTP transport via diffusion (extracellular to periplasm) (rev) (iso2)
   GTP [periplasm] + 0.183371 Outer membrane porin F [extracellular space] → GTP [extracellular space] + flux reverse coupling for R_GTPtex [cytosol]
   Genes: ompF

60. GTP transport via diffusion (extracellular to periplasm) (rev) (iso3)
   GTP [periplasm] + 0.587179 Outer membrane porin N [extracellular space] → GTP [extracellular space] + flux reverse coupling for R_GTPtex [cytosol]
   Genes: ompN

61. GTP transport via diffusion (extracellular to periplasm) (rev) (iso4)
   GTP [periplasm] + 0.188196 Outer membrane porin C [extracellular space] → GTP [extracellular space] + flux reverse coupling for R_GTPtex [cytosol]
   Genes: ompC

62. Proton transport via diffusion (extracellular to periplasm) (rev) (iso1)
   H+ [periplasm] + 0.712857 Outer membrane porin PhoE [extracellular space] → H+ [extracellular space] + flux reverse coupling for R_Htex [cytosol]
   Genes: phoE

63. Proton transport via diffusion (extracellular to periplasm) (rev) (iso2)
   H+ [periplasm] + 0.0611235 Outer membrane porin F [extracellular space] → H+ [extracellular space] + flux reverse coupling for R_Htex [cytosol]
   Genes: ompF

64. Proton transport via diffusion (extracellular to periplasm) (rev) (iso3)
   H+ [periplasm] + 0.587179 Outer membrane porin N [extracellular space] → H+ [extracellular space] + flux reverse coupling for R_Htex [cytosol]
   Genes: ompN

65. Proton transport via diffusion (extracellular to periplasm) (rev) (iso4)
   H+ [periplasm] + 0.188196 Outer membrane porin C [extracellular space] → H+ [extracellular space] + flux reverse coupling for R_Htex [cytosol]
   Genes: ompC

66. Oxygen transport via diffusion (extracellular to periplasm) (rev) (iso1)
   O2 [periplasm] + 0.712857 Outer membrane porin PhoE [extracellular space] → O2 [extracellular space] + flux reverse coupling for R_O2tex [cytosol]
   Genes: phoE

67. Oxygen transport via diffusion (extracellular to periplasm) (rev) (iso2)
   O2 [periplasm] + 0.136289 Outer membrane porin F [extracellular space] → O2 [extracellular space] + flux reverse coupling for R_O2tex [cytosol]
   Genes: ompF

68. Oxygen transport via diffusion (extracellular to periplasm) (rev) (iso3)
   O2 [periplasm] + 0.587179 Outer membrane porin N [extracellular space] → O2 [extracellular space] + flux reverse coupling for R_O2tex [cytosol]
   Genes: ompN

69. Oxygen transport via diffusion (extracellular to periplasm) (rev) (iso4)
   O2 [periplasm] + 0.134426 Outer membrane porin C [extracellular space] → O2 [extracellular space] + flux reverse coupling for R_O2tex [cytosol]
   Genes: ompC

70. Phosphate transport via diffusion (extracellular to periplasm) (rev) (iso1)
   Phosphate [periplasm] + 0.712857 Outer membrane porin PhoE [extracellular space] → Phosphate [extracellular space] + flux reverse coupling for R_PItex [cytosol]
   Genes: phoE

71. Phosphate transport via diffusion (extracellular to periplasm) (rev) (iso2)
   Phosphate [periplasm] + 0.183371 Outer membrane porin F [extracellular space] → Phosphate [extracellular space] + flux reverse coupling for R_PItex [cytosol]
   Genes: ompF

72. Phosphate transport via diffusion (extracellular to periplasm) (rev) (iso3)
   Phosphate [periplasm] + 0.587179 Outer membrane porin N [extracellular space] → Phosphate [extracellular space] + flux reverse coupling for R_PItex [cytosol]
   Genes: ompN

73. Phosphate transport via diffusion (extracellular to periplasm) (rev) (iso4)
   Phosphate [periplasm] + 0.188196 Outer membrane porin C [extracellular space] → Phosphate [extracellular space] + flux reverse coupling for R_PItex [cytosol]
   Genes: ompC

74. GDP transport via diffusion (extracellular to periplasm) (rev) (iso1)
   GDP [periplasm] + 0.712857 Outer membrane porin PhoE [extracellular space] → GDP [extracellular space] + flux reverse coupling for R_GDPtex [cytosol]
   Genes: phoE

75. GDP transport via diffusion (extracellular to periplasm) (rev) (iso2)
   GDP [periplasm] + 0.183371 Outer membrane porin F [extracellular space] → GDP [extracellular space] + flux reverse coupling for R_GDPtex [cytosol]
   Genes: ompF

76. GDP transport via diffusion (extracellular to periplasm) (rev) (iso3)
   GDP [periplasm] + 0.587179 Outer membrane porin N [extracellular space] → GDP [extracellular space] + flux reverse coupling for R_GDPtex [cytosol]
   Genes: ompN

77. GDP transport via diffusion (extracellular to periplasm) (rev) (iso4)
   GDP [periplasm] + 0.188196 Outer membrane porin C [extracellular space] → GDP [extracellular space] + flux reverse coupling for R_GDPtex [cytosol]
   Genes: ompC

78. Ammonia transport via diffusion (extracellular to periplasm) (rev) (iso1)
   Ammonium [periplasm] + 0.712857 Outer membrane porin PhoE [extracellular space] → Ammonium [extracellular space] + flux reverse coupling for R_NH4tex [cytosol]
   Genes: phoE

79. Ammonia transport via diffusion (extracellular to periplasm) (rev) (iso2)
   Ammonium [periplasm] + 0.183371 Outer membrane porin F [extracellular space] → Ammonium [extracellular space] + flux reverse coupling for R_NH4tex [cytosol]
   Genes: ompF

80. Ammonia transport via diffusion (extracellular to periplasm) (rev) (iso3)
   Ammonium [periplasm] + 0.587179 Outer membrane porin N [extracellular space] → Ammonium [extracellular space] + flux reverse coupling for R_NH4tex [cytosol]
   Genes: ompN

81. Ammonia transport via diffusion (extracellular to periplasm) (rev) (iso4)
   Ammonium [periplasm] + 0.188196 Outer membrane porin C [extracellular space] → Ammonium [extracellular space] + flux reverse coupling for R_NH4tex [cytosol]
   Genes: ompC

82. Hydrogen peroxide transport via diffusion (external) (rev) (iso1)
   Hydrogen peroxide [periplasm] + 0.712857 Outer membrane porin PhoE [extracellular space] → Hydrogen peroxide [extracellular space] + flux reverse coupling for R_H2O2tex [cytosol]
   Genes: phoE

83. Hydrogen peroxide transport via diffusion (external) (rev) (iso2)
   Hydrogen peroxide [periplasm] + 0.136289 Outer membrane porin F [extracellular space] → Hydrogen peroxide [extracellular space] + flux reverse coupling for R_H2O2tex [cytosol]
   Genes: ompF

84. Hydrogen peroxide transport via diffusion (external) (rev) (iso3)
   Hydrogen peroxide [periplasm] + 0.587179 Outer membrane porin N [extracellular space] → Hydrogen peroxide [extracellular space] + flux reverse coupling for R_H2O2tex [cytosol]
   Genes: ompN

85. Hydrogen peroxide transport via diffusion (external) (rev) (iso4)
   Hydrogen peroxide [periplasm] + 0.134426 Outer membrane porin C [extracellular space] → Hydrogen peroxide [extracellular space] + flux reverse coupling for R_H2O2tex [cytosol]
   Genes: ompC

86. AMP transport via diffusion (extracellular to periplasm) (rev) (iso1)
   AMP [periplasm] + 0.712857 Outer membrane porin PhoE [extracellular space] → AMP [extracellular space] + flux reverse coupling for R_AMPtex [cytosol]
   Genes: phoE

87. AMP transport via diffusion (extracellular to periplasm) (rev) (iso2)
   AMP [periplasm] + 0.183371 Outer membrane porin F [extracellular space] → AMP [extracellular space] + flux reverse coupling for R_AMPtex [cytosol]
   Genes: ompF

88. AMP transport via diffusion (extracellular to periplasm) (rev) (iso3)
   AMP [periplasm] + 0.587179 Outer membrane porin N [extracellular space] → AMP [extracellular space] + flux reverse coupling for R_AMPtex [cytosol]
   Genes: ompN

89. AMP transport via diffusion (extracellular to periplasm) (rev) (iso4)
   AMP [periplasm] + 0.188196 Outer membrane porin C [extracellular space] → AMP [extracellular space] + flux reverse coupling for R_AMPtex [cytosol]
   Genes: ompC

90. CO2 transport via diffusion (extracellular to periplasm) (rev) (iso1)
   CO2 [periplasm] + 0.712857 Outer membrane porin PhoE [extracellular space] → CO2 [extracellular space] + flux reverse coupling for R_CO2tex [cytosol]
   Genes: phoE

91. CO2 transport via diffusion (extracellular to periplasm) (rev) (iso2)
   CO2 [periplasm] + 0.272578 Outer membrane porin F [extracellular space] → CO2 [extracellular space] + flux reverse coupling for R_CO2tex [cytosol]
   Genes: ompF

92. CO2 transport via diffusion (extracellular to periplasm) (rev) (iso3)
   CO2 [periplasm] + 0.587179 Outer membrane porin N [extracellular space] → CO2 [extracellular space] + flux reverse coupling for R_CO2tex [cytosol]
   Genes: ompN

93. CO2 transport via diffusion (extracellular to periplasm) (rev) (iso4)
   CO2 [periplasm] + 0.134426 Outer membrane porin C [extracellular space] → CO2 [extracellular space] + flux reverse coupling for R_CO2tex [cytosol]
   Genes: ompC

94. CMP transport via diffusion (extracellular to periplasm) (rev) (iso1)
   CMP [periplasm] + 0.712857 Outer membrane porin PhoE [extracellular space] → CMP [extracellular space] + flux reverse coupling for R_CMPtex [cytosol]
   Genes: phoE

95. CMP transport via diffusion (extracellular to periplasm) (rev) (iso2)
   CMP [periplasm] + 0.183371 Outer membrane porin F [extracellular space] → CMP [extracellular space] + flux reverse coupling for R_CMPtex [cytosol]
   Genes: ompF

96. CMP transport via diffusion (extracellular to periplasm) (rev) (iso3)
   CMP [periplasm] + 0.587179 Outer membrane porin N [extracellular space] → CMP [extracellular space] + flux reverse coupling for R_CMPtex [cytosol]
   Genes: ompN

97. CMP transport via diffusion (extracellular to periplasm) (rev) (iso4)
   CMP [periplasm] + 0.188196 Outer membrane porin C [extracellular space] → CMP [extracellular space] + flux reverse coupling for R_CMPtex [cytosol]
   Genes: ompC

98. H2O transport via diffusion (extracellular to periplasm) (iso1) (rev)
   H2O [periplasm] + 0.00998 Outer membrane porin PhoE [extracellular space] → H2O [extracellular space]
   Genes: phoE

99. H2O transport via diffusion (extracellular to periplasm) (iso2) (rev)
   H2O [periplasm] + 0.0100854 Outer membrane porin F [extracellular space] → H2O [extracellular space]
   Genes: ompF

100. H2O transport via diffusion (extracellular to periplasm) (iso3) (rev)
   H2O [periplasm] + 0.00352308 Outer membrane porin N [extracellular space] → H2O [extracellular space]
   Genes: ompN

101. H2O transport via diffusion (extracellular to periplasm) (iso4) (rev)
   H2O [periplasm] + 0.0103508 Outer membrane porin C [extracellular space] → H2O [extracellular space]
   Genes: ompC

102. H2O transport via diffusion (extracellular to periplasm) (iso5) (rev)
   H2O [periplasm] + 0.00232479 Porin OmpL [extracellular space] → H2O [extracellular space]
   Genes: ompL

103. Sodium transport via diffusion (extracellular to periplasm) (iso1) (rev)
   Sodium [periplasm] + 0.712857 Outer membrane porin PhoE [extracellular space] → Sodium [extracellular space]
   Genes: phoE

104. Sodium transport via diffusion (extracellular to periplasm) (iso2) (rev)
   Sodium [periplasm] + 0.183371 Outer membrane porin F [extracellular space] → Sodium [extracellular space]
   Genes: ompF

105. Sodium transport via diffusion (extracellular to periplasm) (iso3) (rev)
   Sodium [periplasm] + 0.587179 Outer membrane porin N [extracellular space] → Sodium [extracellular space]
   Genes: ompN

106. Sodium transport via diffusion (extracellular to periplasm) (iso4) (rev)
   Sodium [periplasm] + 0.188196 Outer membrane porin C [extracellular space] → Sodium [extracellular space]
   Genes: ompC

107. Meso-2,6-Diaminoheptanedioate transport via diffusion (extracellular to periplasm) (iso1)
   Meso-2,6-Diaminoheptanedioate [extracellular space] + 0.712857 Outer membrane porin PhoE [extracellular space] → Meso-2,6-Diaminoheptanedioate [periplasm] + flux forward coupling for R_26DAHtex [cytosol]
   Genes: phoE

108. Meso-2,6-Diaminoheptanedioate transport via diffusion (extracellular to periplasm) (rev) (iso1)
   Meso-2,6-Diaminoheptanedioate [periplasm] + 0.712857 Outer membrane porin PhoE [extracellular space] → Meso-2,6-Diaminoheptanedioate [extracellular space] + flux reverse coupling for R_26DAHtex [cytosol]
   Genes: phoE

109. Meso-2,6-Diaminoheptanedioate transport via diffusion (extracellular to periplasm) (iso2)
   Meso-2,6-Diaminoheptanedioate [extracellular space] + 0.136289 Outer membrane porin F [extracellular space] → Meso-2,6-Diaminoheptanedioate [periplasm] + flux forward coupling for R_26DAHtex [cytosol]
   Genes: ompF

110. Meso-2,6-Diaminoheptanedioate transport via diffusion (extracellular to periplasm) (rev) (iso2)
   Meso-2,6-Diaminoheptanedioate [periplasm] + 0.136289 Outer membrane porin F [extracellular space] → Meso-2,6-Diaminoheptanedioate [extracellular space] + flux reverse coupling for R_26DAHtex [cytosol]
   Genes: ompF

111. Meso-2,6-Diaminoheptanedioate transport via diffusion (extracellular to periplasm) (iso3)
   Meso-2,6-Diaminoheptanedioate [extracellular space] + 0.587179 Outer membrane porin N [extracellular space] → Meso-2,6-Diaminoheptanedioate [periplasm] + flux forward coupling for R_26DAHtex [cytosol]
   Genes: ompN

112. Meso-2,6-Diaminoheptanedioate transport via diffusion (extracellular to periplasm) (rev) (iso3)
   Meso-2,6-Diaminoheptanedioate [periplasm] + 0.587179 Outer membrane porin N [extracellular space] → Meso-2,6-Diaminoheptanedioate [extracellular space] + flux reverse coupling for R_26DAHtex [cytosol]
   Genes: ompN

113. Meso-2,6-Diaminoheptanedioate transport via diffusion (extracellular to periplasm) (iso4)
   Meso-2,6-Diaminoheptanedioate [extracellular space] + 0.134426 Outer membrane porin C [extracellular space] → Meso-2,6-Diaminoheptanedioate [periplasm] + flux forward coupling for R_26DAHtex [cytosol]
   Genes: ompC

114. Meso-2,6-Diaminoheptanedioate transport via diffusion (extracellular to periplasm) (rev) (iso4)
   Meso-2,6-Diaminoheptanedioate [periplasm] + 0.134426 Outer membrane porin C [extracellular space] → Meso-2,6-Diaminoheptanedioate [extracellular space] + flux reverse coupling for R_26DAHtex [cytosol]
   Genes: ompC

115. 3-hydroxycinnamic acid transport via diffusion (extracellular to periplasm) (iso1)
   3-hydroxycinnamic acid [extracellular space] + 0.712857 Outer membrane porin PhoE [extracellular space] → 3-hydroxycinnamic acid [periplasm] + flux forward coupling for R_HCINNMtex [cytosol]
   Genes: phoE

116. 3-hydroxycinnamic acid transport via diffusion (extracellular to periplasm) (rev) (iso1)
   3-hydroxycinnamic acid [periplasm] + 0.712857 Outer membrane porin PhoE [extracellular space] → 3-hydroxycinnamic acid [extracellular space] + flux reverse coupling for R_HCINNMtex [cytosol]
   Genes: phoE

117. 3-hydroxycinnamic acid transport via diffusion (extracellular to periplasm) (iso2)
   3-hydroxycinnamic acid [extracellular space] + 0.183371 Outer membrane porin F [extracellular space] → 3-hydroxycinnamic acid [periplasm] + flux forward coupling for R_HCINNMtex [cytosol]
   Genes: ompF

118. 3-hydroxycinnamic acid transport via diffusion (extracellular to periplasm) (rev) (iso2)
   3-hydroxycinnamic acid [periplasm] + 0.183371 Outer membrane porin F [extracellular space] → 3-hydroxycinnamic acid [extracellular space] + flux reverse coupling for R_HCINNMtex [cytosol]
   Genes: ompF

119. 3-hydroxycinnamic acid transport via diffusion (extracellular to periplasm) (iso3)
   3-hydroxycinnamic acid [extracellular space] + 0.587179 Outer membrane porin N [extracellular space] → 3-hydroxycinnamic acid [periplasm] + flux forward coupling for R_HCINNMtex [cytosol]
   Genes: ompN

120. 3-hydroxycinnamic acid transport via diffusion (extracellular to periplasm) (rev) (iso3)
   3-hydroxycinnamic acid [periplasm] + 0.587179 Outer membrane porin N [extracellular space] → 3-hydroxycinnamic acid [extracellular space] + flux reverse coupling for R_HCINNMtex [cytosol]
   Genes: ompN

121. 3-hydroxycinnamic acid transport via diffusion (extracellular to periplasm) (iso4)
   3-hydroxycinnamic acid [extracellular space] + 0.188196 Outer membrane porin C [extracellular space] → 3-hydroxycinnamic acid [periplasm] + flux forward coupling for R_HCINNMtex [cytosol]
   Genes: ompC

122. 3-hydroxycinnamic acid transport via diffusion (extracellular to periplasm) (rev) (iso4)
   3-hydroxycinnamic acid [periplasm] + 0.188196 Outer membrane porin C [extracellular space] → 3-hydroxycinnamic acid [extracellular space] + flux reverse coupling for R_HCINNMtex [cytosol]
   Genes: ompC

123. 3-(3-hydroxyphenyl)propionate transport via diffusion (extracellular to periplasm) (iso1)
   3-(3-hydroxy-phenyl)propionate [extracellular space] + 0.712857 Outer membrane porin PhoE [extracellular space] → 3-(3-hydroxy-phenyl)propionate [periplasm] + flux forward coupling for R_HPPPNtex [cytosol]
   Genes: phoE

124. 3-(3-hydroxyphenyl)propionate transport via diffusion (extracellular to periplasm) (rev) (iso1)
   3-(3-hydroxy-phenyl)propionate [periplasm] + 0.712857 Outer membrane porin PhoE [extracellular space] → 3-(3-hydroxy-phenyl)propionate [extracellular space] + flux reverse coupling for R_HPPPNtex [cytosol]
   Genes: phoE

125. 3-(3-hydroxyphenyl)propionate transport via diffusion (extracellular to periplasm) (iso2)
   3-(3-hydroxy-phenyl)propionate [extracellular space] + 0.183371 Outer membrane porin F [extracellular space] → 3-(3-hydroxy-phenyl)propionate [periplasm] + flux forward coupling for R_HPPPNtex [cytosol]
   Genes: ompF

126. 3-(3-hydroxyphenyl)propionate transport via diffusion (extracellular to periplasm) (rev) (iso2)
   3-(3-hydroxy-phenyl)propionate [periplasm] + 0.183371 Outer membrane porin F [extracellular space] → 3-(3-hydroxy-phenyl)propionate [extracellular space] + flux reverse coupling for R_HPPPNtex [cytosol]
   Genes: ompF

127. 3-(3-hydroxyphenyl)propionate transport via diffusion (extracellular to periplasm) (iso3)
   3-(3-hydroxy-phenyl)propionate [extracellular space] + 0.587179 Outer membrane porin N [extracellular space] → 3-(3-hydroxy-phenyl)propionate [periplasm] + flux forward coupling for R_HPPPNtex [cytosol]
   Genes: ompN

128. 3-(3-hydroxyphenyl)propionate transport via diffusion (extracellular to periplasm) (rev) (iso3)
   3-(3-hydroxy-phenyl)propionate [periplasm] + 0.587179 Outer membrane porin N [extracellular space] → 3-(3-hydroxy-phenyl)propionate [extracellular space] + flux reverse coupling for R_HPPPNtex [cytosol]
   Genes: ompN

129. 3-(3-hydroxyphenyl)propionate transport via diffusion (extracellular to periplasm) (iso4)
   3-(3-hydroxy-phenyl)propionate [extracellular space] + 0.188196 Outer membrane porin C [extracellular space] → 3-(3-hydroxy-phenyl)propionate [periplasm] + flux forward coupling for R_HPPPNtex [cytosol]
   Genes: ompC

130. 3-(3-hydroxyphenyl)propionate transport via diffusion (extracellular to periplasm) (rev) (iso4)
   3-(3-hydroxy-phenyl)propionate [periplasm] + 0.188196 Outer membrane porin C [extracellular space] → 3-(3-hydroxy-phenyl)propionate [extracellular space] + flux reverse coupling for R_HPPPNtex [cytosol]
   Genes: ompC

131. Acetate transport via diffusion (extracellular to periplasm) (iso1)
   Acetate [extracellular space] + 0.712857 Outer membrane porin PhoE [extracellular space] → Acetate [periplasm] + flux forward coupling for R_ACtex [cytosol]
   Genes: phoE

132. Acetate transport via diffusion (extracellular to periplasm) (rev) (iso1)
   Acetate [periplasm] + 0.712857 Outer membrane porin PhoE [extracellular space] → Acetate [extracellular space] + flux reverse coupling for R_ACtex [cytosol]
   Genes: phoE

133. Acetate transport via diffusion (extracellular to periplasm) (iso2)
   Acetate [extracellular space] + 0.183371 Outer membrane porin F [extracellular space] → Acetate [periplasm] + flux forward coupling for R_ACtex [cytosol]
   Genes: ompF

134. Acetate transport via diffusion (extracellular to periplasm) (rev) (iso2)
   Acetate [periplasm] + 0.0611235 Outer membrane porin F [extracellular space] → Acetate [extracellular space] + flux reverse coupling for R_ACtex [cytosol]
   Genes: ompF

135. Acetate transport via diffusion (extracellular to periplasm) (iso3)
   Acetate [extracellular space] + 0.587179 Outer membrane porin N [extracellular space] → Acetate [periplasm] + flux forward coupling for R_ACtex [cytosol]
   Genes: ompN

136. Acetate transport via diffusion (extracellular to periplasm) (rev) (iso3)
   Acetate [periplasm] + 0.587179 Outer membrane porin N [extracellular space] → Acetate [extracellular space] + flux reverse coupling for R_ACtex [cytosol]
   Genes: ompN

137. Acetate transport via diffusion (extracellular to periplasm) (iso4)
   Acetate [extracellular space] + 0.188196 Outer membrane porin C [extracellular space] → Acetate [periplasm] + flux forward coupling for R_ACtex [cytosol]
   Genes: ompC

138. Acetate transport via diffusion (extracellular to periplasm) (rev) (iso4)
   Acetate [periplasm] + 0.188196 Outer membrane porin C [extracellular space] → Acetate [extracellular space] + flux reverse coupling for R_ACtex [cytosol]
   Genes: ompC

139. Acetaldehyde transport via diffusion (extracellular to periplasm) (iso1)
   Acetaldehyde [extracellular space] + 0.712857 Outer membrane porin PhoE [extracellular space] → Acetaldehyde [periplasm] + flux forward coupling for R_ACALDtex [cytosol]
   Genes: phoE

140. Acetaldehyde transport via diffusion (extracellular to periplasm) (rev) (iso1)
   Acetaldehyde [periplasm] + 1.42571 Outer membrane porin PhoE [extracellular space] → Acetaldehyde [extracellular space] + flux reverse coupling for R_ACALDtex [cytosol]
   Genes: phoE

141. Acetaldehyde transport via diffusion (extracellular to periplasm) (iso2)
   Acetaldehyde [extracellular space] + 0.136289 Outer membrane porin F [extracellular space] → Acetaldehyde [periplasm] + flux forward coupling for R_ACALDtex [cytosol]
   Genes: ompF

142. Acetaldehyde transport via diffusion (extracellular to periplasm) (rev) (iso2)
   Acetaldehyde [periplasm] + 0.272578 Outer membrane porin F [extracellular space] → Acetaldehyde [extracellular space] + flux reverse coupling for R_ACALDtex [cytosol]
   Genes: ompF

143. Acetaldehyde transport via diffusion (extracellular to periplasm) (iso3)
   Acetaldehyde [extracellular space] + 0.587179 Outer membrane porin N [extracellular space] → Acetaldehyde [periplasm] + flux forward coupling for R_ACALDtex [cytosol]
   Genes: ompN

144. Acetaldehyde transport via diffusion (extracellular to periplasm) (rev) (iso3)
   Acetaldehyde [periplasm] + 1.17436 Outer membrane porin N [extracellular space] → Acetaldehyde [extracellular space] + flux reverse coupling for R_ACALDtex [cytosol]
   Genes: ompN

Subsystem: Transport, Outer Membrane Porin